Cysteine Metabolism in an organism or community that the file does not name
Subsystem of SRR9220429.asm1 (Gibbons-Lab/2021_microbiome_course_data), a genome-scale metabolic model of an organism or community that the file does not name. It holds 20 reactions and 43 genes.
The model file names no subsystems; reactions are grouped by the subsystem or pathway that their identifiers have in BiGG, VMH, KEGG or MetaCyc, so a group may be only a fragment of its pathway.

1. 3-sulfino-alanine transaminase (irreversible) (3SALATAi), EC 2.6.1.1
   3-Sulfino-L-alanine + 2-Oxoglutarate + H+ ⇌ 3-Sulfinopyruvate + L-Glutamate  (cytosol)
   Genes: k141_2006_86 or k141_2090_6 or k141_2598_31

2. Alanyl aminopeptidase (cys-gly) (AMPTASECG), EC 3.4.11.1, 3.4.11.2, 3.4.11.23, 3.4.13.-, 3.4.13.18
   Cys Gly + H2O → L-Cysteine + Glycine  (cytosol)
   Genes: k141_1362_121 or k141_1765_102 or k141_2007_223 or k141_2007_230 or k141_2007_96 or k141_2090_2 or k141_2792_1 or (k141_1362_121 and k141_2322_27)

3. Cysteine Desulfhydrase (CYSDS), EC 4.4.1.1, 4.4.1.28, 4.4.1.8
   L-Cysteine + H2O → Hydrogen sulfide + Ammonium + Pyruvate  (cytosol)
   Genes: k141_122_30 or k141_1657_4 or k141_1840_94 or k141_2594_40 or k141_2695_67 or k141_403_16

4. Cysteine synthase (CYSS), EC 2.5.1.47, 2.5.1.65
   O-Acetyl-L-serine + Hydrogen sulfide → Acetate + L-Cysteine + H+  (cytosol)
   Genes: k141_2007_118 or k141_2007_124 or k141_2164_1 or k141_910_3

5. Cysteine desulfurase (CYSDSF)
   L-Cysteine ⇌ L-Alanine + Sulfur  (cytosol)
   Genes: k141_2007_230

6. Cysteine transaminase (CYSTA), EC 2.6.1.1, 2.6.1.3
   2-Oxoglutarate + L-Cysteine → L-Glutamate + Mercaptopyruvate  (cytosol)
   Genes: k141_1904_1 or k141_2006_86 or k141_2090_6 or k141_2598_31

7. 3-mercaptopyruvate sulfurtransferase (MCPST), EC 2.8.1.2
   Hydrogen cyanide + Mercaptopyruvate → H+ + Pyruvate + Thiocyanate  (cytosol)
   Genes: k141_2007_220 or k141_2428_142

8. Cysteine synthase (CYSS_2), EC 2.5.1.47, 2.5.1.65
   O-Acetyl-L-serine + Hydrogen sulfide → Acetate + L-Cysteine + H+  (cytosol)
   Genes: k141_2007_118

9. ASPA2
   3-Sulfino-L-alanine + 2-Oxoglutarate + H+ → 3-Sulfinopyruvate + L-Glutamate  (cytosol)
   Genes: k141_1904_1

10. D-cysteine desulfhydrase (CYSDDS), EC 4.4.1.15
   D-Cysteine + H2O → Hydrogen sulfide + Ammonium + Pyruvate  (cytosol)
   Genes: k141_403_16

11. Sulfate adenyltransferase (SADT2), EC 2.7.7.4
   ATP + GTP + H2O + Sulfate → Adenosine 5'-phosphosulfate + GDP + Phosphate + Diphosphate  (cytosol)
   Genes: k141_2569_95 and k141_2569_96

12. Adenylyl-sulfate kinase (ADSK), EC 2.7.1.25
   Adenosine 5'-phosphosulfate + ATP → ADP + H+ + 3'-Phosphoadenylyl sulfate  (cytosol)
   Genes: k141_2569_94 or k141_2569_95 or (k141_2569_95 and k141_2569_96)

13. Phosphoadenylyl-sulfate reductase (thioredoxin) (PAPSR), EC 1.8.4.8
   3'-Phosphoadenylyl sulfate + Reduced thioredoxin → 2 H+ + Adenosine 3',5'-bisphosphate + Sulfite + Oxidized thioredoxin  (cytosol)
   Genes: k141_1626_17 or k141_2009_41 or k141_2171_24 or k141_2262_1 or k141_2569_107 or k141_283_76 or (k141_1626_17 and k141_2569_107) or (k141_2009_41 and k141_2569_107)

14. 3',5'-bisphosphate nucleotidase (BPNT), EC 3.1.3.7, 3.1.3.97
   H2O + Adenosine 3',5'-bisphosphate → AMP + Phosphate  (cytosol)
   Genes: k141_1362_78 or k141_2569_88

15. Sulfite reductase (NADPH2) (SULR), EC 1.8.1.2
   5 H+ + 3 NADPH + Sulfite → 3 H2O + Hydrogen sulfide + 3 NADP+  (cytosol)
   Genes: k141_2569_108 or k141_2569_109 or (k141_2569_108 and k141_2569_109)

16. Phosphoadenylyl-sulfate reductase (glutaredoxin) (PAPSR2), EC 1.8.4.8
   Glutaredoxin (reduced) + 3'-Phosphoadenylyl sulfate → Glutaredoxin (oxidized) + 2 H+ + Adenosine 3',5'-bisphosphate + Sulfite  (cytosol)
   Genes: k141_1840_62 or k141_2090_83 or k141_2569_107 or k141_654_17 or (k141_1840_62 and k141_2569_107) or (k141_2090_83 and k141_2569_107) or (k141_2569_107 and k141_644_91) or (k141_2569_107 and k141_654_17)

17. Serine O-acetyltransferase (SERAT), EC 2.3.1.30
   Acetyl-CoA + L-Serine ⇌ O-Acetyl-L-serine + CoA  (cytosol)
   Genes: k141_1613_3 or k141_654_14

18. Cysteine synthase  Thiosulfate (AHSERL4), EC 2.5.1.47, 2.5.1.49, 4.2.99.8
   O-Acetyl-L-serine + Reduced thioredoxin + Thiosulfate → Acetate + L-Cysteine + H+ + Sulfite + Oxidized thioredoxin  (cytosol)
   Genes: k141_2007_118 or k141_2007_124

19. O-acetyl-L-serine sulfhydrylase (SLCYSS), EC 2.5.1.47
   O-Acetyl-L-serine + Thiosulfate → Acetate + S-Sulfo-L-cysteine  (cytosol)
   Genes: k141_122_30 or k141_2007_118 or k141_2007_124

20. S-sulfo-L-cysteine sulfite lyase (SCYSSL)
   2 Reduced glutathione + S-Sulfo-L-cysteine → L-Cysteine + Oxidized glutathione + H+ + Sulfite  (cytosol)

Genes: k141_2006_86, k141_2090_6, k141_2598_31, k141_2569_94, k141_2569_95, k141_2569_96, k141_2007_118, k141_2007_124, k141_1362_121, k141_1765_102, k141_2007_223, k141_2007_230, k141_2007_96, k141_2090_2, k141_2792_1, k141_2322_27, k141_1904_1, k141_1362_78, k141_2569_88, k141_403_16, k141_122_30, k141_1657_4, k141_1840_94, k141_2594_40, k141_2695_67, k141_2164_1, k141_910_3, k141_2007_220, k141_2428_142, k141_1626_17, k141_2009_41, k141_2171_24, k141_2262_1, k141_2569_107, k141_283_76, k141_1840_62, k141_2090_83, k141_654_17, k141_644_91, k141_1613_3, k141_654_14, k141_2569_108, k141_2569_109